Pathway: Arginine and proline metabolism - Burkholderia pseudomallei NAU35A-3
KEGG pathway bpsa00330
Organism: Burkholderia pseudomallei NAU35A-3 (Prokaryotes > Bacteria > Betaproteobacteria > Burkholderia)
The steps and any description are KEGG's general ones. This genome's genes are matched to them by orthology.
Class: Metabolism > Amino acid metabolism

## Arginine succinyltransferase pathway, arginine => glutamate (module M00879, complete in this genome)
1) L-Arginine => N2-Succinyl-L-arginine. Succinyl-CoA + L-Arginine <=> CoA + N2-Succinyl-L-arginine (R00832, EC 2.3.1.109). Catalysed by arginine N-succinyltransferase: aruF (BBU_3172), astA (BBU_3173).
2) N2-Succinyl-L-arginine => N2-Succinyl-L-ornithine. N2-Succinyl-L-arginine + 2 H2O <=> N2-Succinyl-L-ornithine + CO2 + 2 Ammonia (R04189, EC 3.5.3.23). Catalysed by succinylarginine dihydrolase: astB (BBU_3175).
3) N2-Succinyl-L-ornithine => N-Succinyl-L-glutamate 5-semialdehyde. N2-Succinyl-L-ornithine + 2-Oxoglutarate <=> N-Succinyl-L-glutamate 5-semialdehyde + L-Glutamate (R04217, EC 2.6.1.81). Catalysed by succinylornithine aminotransferase: astC (BBU_3171).
4) N-Succinyl-L-glutamate 5-semialdehyde => N-Succinyl-L-glutamate. N-Succinyl-L-glutamate 5-semialdehyde + NAD+ + H2O <=> N-Succinyl-L-glutamate + NADH + H+ (R05049, EC 1.2.1.71). Catalysed by succinylglutamic semialdehyde dehydrogenase: astD (BBU_3174).
5) N-Succinyl-L-glutamate => L-Glutamate. N-Succinyl-L-glutamate + H2O <=> L-Glutamate + Succinate (R00411, EC 3.5.1.96). Catalysed by succinylglutamate desuccinylase: astE (BBU_3176).

## Proline biosynthesis, glutamate => proline (module M00015, complete in this genome)
1) L-Glutamate => L-Glutamyl 5-phosphate. ATP + L-Glutamate <=> ADP + L-Glutamyl 5-phosphate (R00239, EC 2.7.2.11). Catalysed by glutamate 5-kinase: proB (BBU_2555).
2) L-Glutamyl 5-phosphate => L-Glutamate 5-semialdehyde. L-Glutamate 5-semialdehyde + Orthophosphate + NADP+ <=> L-Glutamyl 5-phosphate + NADPH + H+ (R03313, EC 1.2.1.41). Catalysed by glutamate-5-semialdehyde dehydrogenase: proA (BBU_2623).
3) L-Glutamate 5-semialdehyde <=> (S)-1-Pyrroline-5-carboxylate. L-Glutamate 5-semialdehyde <=> (S)-1-Pyrroline-5-carboxylate + H2O (R03314). Non-enzymatic.
4) (S)-1-Pyrroline-5-carboxylate <=> L-Proline. L-Proline + NADP+ <=> (S)-1-Pyrroline-5-carboxylate + NADPH + H+ (R01251, EC 1.5.1.2). Catalysed by pyrroline-5-carboxylate reductase: proC (BBU_2713).

## Proline degradation, proline => glutamate (module M00970, complete in this genome)
1) L-Proline => (S)-1-Pyrroline-5-carboxylate. L-Proline + Quinone <=> (S)-1-Pyrroline-5-carboxylate + Hydroquinone (R01253, EC 1.5.5.2). Catalysed by RHH-type transcriptional regulator, proline utilization regulon repressor / proline dehydrogenase / delta 1-pyrroline-5-carboxylate dehydrogenase: putA (BBU_2147).
2) (S)-1-Pyrroline-5-carboxylate <=> L-Glutamate 5-semialdehyde. L-Glutamate 5-semialdehyde <=> (S)-1-Pyrroline-5-carboxylate + H2O (R03314). Non-enzymatic.
3) L-Glutamate 5-semialdehyde => L-Glutamate. L-Glutamate 5-semialdehyde + NADP+ + H2O <=> L-Glutamate + NADPH + H+ (R13148, EC 1.2.1.88). Catalysed by RHH-type transcriptional regulator, proline utilization regulon repressor / proline dehydrogenase / delta 1-pyrroline-5-carboxylate dehydrogenase: putA.

## Polyamine biosynthesis, arginine => agmatine => putrescine => spermidine (module M00133, partly present)
1) L-Arginine => Agmatine. L-Arginine <=> Agmatine + CO2 (R00566, EC 4.1.1.19). Catalysed by arginine decarboxylase: BBU_1176.
2) Agmatine => Putrescine. Agmatine + H2O <=> Putrescine + Urea (R01157, EC 3.5.3.11). Catalysed by agmatinase: speB (BBU_5572).
3) New starting compound: S-Adenosyl-L-methionine => S-Adenosylmethioninamine. Reaction R00178. No gene is listed for this step.
4) S-Adenosylmethioninamine + Putrescine => Spermidine. S-Adenosylmethioninamine + Putrescine <=> 5'-Methylthioadenosine + Spermidine (R01920, EC 2.5.1.16). Catalysed by spermidine synthase: BBU_2604, BBU_4911.

## GABA biosynthesis, prokaryotes, putrescine => GABA (module M00136, partly present)
1) Putrescine => gamma-L-Glutamylputrescine. Reaction R07414. No gene is listed for this step.
2) gamma-L-Glutamylputrescine => gamma-Glutamyl-gamma-aminobutyraldehyde. gamma-L-Glutamylputrescine + H2O + Oxygen <=> gamma-Glutamyl-gamma-aminobutyraldehyde + Ammonia + Hydrogen peroxide (R07415, EC 1.4.3.-). Catalysed by gamma-glutamylputrescine oxidase: BBU_4565, BBU_5584.
3) gamma-Glutamyl-gamma-aminobutyraldehyde => 4-(L-gamma-Glutamylamino)butanoate. gamma-Glutamyl-gamma-aminobutyraldehyde + NAD+ + H2O <=> 4-(L-gamma-Glutamylamino)butanoate + NADH + H+ (R07417, EC 1.2.1.99). Catalysed by 4-(gamma-glutamylamino)butanal dehydrogenase: BBU_5573. Alternatively: gamma-Glutamyl-gamma-aminobutyraldehyde + NADP+ + H2O <=> 4-(L-gamma-Glutamylamino)butanoate + NADPH + H+ (R07418, EC 1.2.1.99). Catalysed by 4-(gamma-glutamylamino)butanal dehydrogenase: BBU_5573.
4) 4-(L-gamma-Glutamylamino)butanoate => 4-Aminobutanoate. Reaction R07419. No gene is listed for this step.

## Further reactions
- N4-Acetylaminobutanal => 4-Acetamidobutanoate. N4-Acetylaminobutanal + NAD+ + H2O <=> 4-Acetamidobutanoate + NADH + H+ (R05050, EC 1.2.1.3). Catalysed by aldehyde dehydrogenase (NAD+): BBU_1160, BBU_248.
- (S)-1-Pyrroline-5-carboxylate <=> L-Proline. L-Proline + NAD+ <=> (S)-1-Pyrroline-5-carboxylate + NADH + H+ (R01248, EC 1.5.1.2). Catalysed by pyrroline-5-carboxylate reductase: proC.
- 4-Guanidinobutanamide => 4-Guanidinobutanoate. 4-Guanidinobutanamide + H2O <=> 4-Guanidinobutanoate + Ammonia (R03180, EC 3.5.1.4). Catalysed by amidase: BBU_1022, BBU_2252, BBU_3679, BBU_4370, BBU_5120.
- 4-Guanidinobutanoate <=> 4-Aminobutanoate. 4-Guanidinobutanoate + H2O <=> 4-Aminobutanoate + Urea (R01990, EC 3.5.3.7). Catalysed by guanidinobutyrase: speB (BBU_4444).
- N-Carbamoylputrescine => Putrescine. N-Carbamoylputrescine + H2O <=> Putrescine + CO2 + Ammonia (R01152, EC 3.5.1.53). Catalysed by N-carbamoylputrescine amidase: aguB (BBU_1991).
- 4-Aminobutyraldehyde => 4-Aminobutanoate. 4-Aminobutyraldehyde + NADP+ + H2O <=> 4-Aminobutanoate + NADPH + H+ (R01986, EC 1.2.1.3). Catalysed by aldehyde dehydrogenase (NAD+): BBU_1160, BBU_248.
- 4-Aminobutyraldehyde => 4-Aminobutanoate. 4-Aminobutyraldehyde + NAD+ + H2O <=> 4-Aminobutanoate + NADH + H+ (R02549, EC 1.2.1.19, 1.2.1.3). Catalysed by aldehyde dehydrogenase (NAD+): BBU_1160, BBU_248; aminobutyraldehyde dehydrogenase: prr (BBU_5812).
- Putrescine => N-Acetylputrescine. Acetyl-CoA + Putrescine <=> CoA + N-Acetylputrescine (R01154, EC 2.3.1.57). Catalysed by diamine N-acetyltransferase: speG (BBU_2005).
- Putrescine => 4-Aminobutyraldehyde. Putrescine + Pyruvate <=> 4-Aminobutyraldehyde + L-Alanine (R08714, EC 2.6.1.113). Catalysed by putrescine---pyruvate transaminase: BBU_3226, BBU_5162, BBU_5577.
- Carboxyspermidine => Spermidine. Carboxyspermidine <=> Spermidine + CO2 (R09081, EC 4.1.1.96). Catalysed by carboxynorspermidine decarboxylase: BBU_4583.
- Creatinine => N-Methylhydantoin. Creatinine + H2O <=> N-Methylhydantoin + Ammonia (R02922, EC 3.5.4.21). Catalysed by cytosine/creatinine deaminase: BBU_5280.
- L-Glutamate 5-semialdehyde => L-Glutamate. L-Glutamate 5-semialdehyde + NAD+ + H2O <=> L-Glutamate + NADH + H+ (R00245, EC 1.2.1.88). Catalysed by RHH-type transcriptional regulator, proline utilization regulon repressor / proline dehydrogenase / delta 1-pyrroline-5-carboxylate dehydrogenase: putA.
- (S)-1-Pyrroline-5-carboxylate => L-Glutamate. (S)-1-Pyrroline-5-carboxylate + NAD+ + 2 H2O <=> L-Glutamate + NADH + H+ (R00707, EC 1.2.1.88). Catalysed by RHH-type transcriptional regulator, proline utilization regulon repressor / proline dehydrogenase / delta 1-pyrroline-5-carboxylate dehydrogenase: putA.
- L-1-Pyrroline-3-hydroxy-5-carboxylate => Hydroxyproline. Hydroxyproline + NAD+ <=> L-1-Pyrroline-3-hydroxy-5-carboxylate + NADH + H+ (R03291, EC 1.5.1.2). Catalysed by pyrroline-5-carboxylate reductase: proC.
- L-1-Pyrroline-3-hydroxy-5-carboxylate => Hydroxyproline. Hydroxyproline + NADP+ <=> L-1-Pyrroline-3-hydroxy-5-carboxylate + NADPH + H+ (R03293, EC 1.5.1.2). Catalysed by pyrroline-5-carboxylate reductase: proC.
- L-4-Hydroxyglutamate semialdehyde => L-erythro-4-Hydroxyglutamate. L-erythro-4-Hydroxyglutamate + NADH + H+ <=> L-4-Hydroxyglutamate semialdehyde + NAD+ + H2O (R05051, EC 1.2.1.88). Catalysed by RHH-type transcriptional regulator, proline utilization regulon repressor / proline dehydrogenase / delta 1-pyrroline-5-carboxylate dehydrogenase: putA.
- L-erythro-4-Hydroxyglutamate => (4R)-4-Hydroxy-2-oxoglutarate. D-Aspartate + (4R)-4-Hydroxy-2-oxoglutarate <=> Oxaloacetate + L-erythro-4-Hydroxyglutamate (R05053, EC 2.6.1.21). Catalysed by D-alanine transaminase: BBU_1714.
- L-1-Pyrroline-3-hydroxy-5-carboxylate => L-erythro-4-Hydroxyglutamate. L-1-Pyrroline-3-hydroxy-5-carboxylate + NAD+ + 2 H2O <=> L-erythro-4-Hydroxyglutamate + NADH + H+ (R04444, EC 1.2.1.88). Catalysed by RHH-type transcriptional regulator, proline utilization regulon repressor / proline dehydrogenase / delta 1-pyrroline-5-carboxylate dehydrogenase: putA.
- L-1-Pyrroline-3-hydroxy-5-carboxylate => L-erythro-4-Hydroxyglutamate. L-1-Pyrroline-3-hydroxy-5-carboxylate + NADP+ + 2 H2O <=> L-erythro-4-Hydroxyglutamate + NADPH + H+ (R04445, EC 1.2.1.88). Catalysed by RHH-type transcriptional regulator, proline utilization regulon repressor / proline dehydrogenase / delta 1-pyrroline-5-carboxylate dehydrogenase: putA.
- 1-Pyrroline-2-carboxylate => L-Proline. L-Proline + NAD+ <=> 1-Pyrroline-2-carboxylate + NADH + H+ (R01246, EC 1.5.1.1). Catalysed by 1-piperideine-2-carboxylate/1-pyrroline-2-carboxylate reductase [NAD(P)H]: BBU_5089.
- 1-Pyrroline-2-carboxylate => L-Proline. L-Proline + NADP+ <=> 1-Pyrroline-2-carboxylate + NADPH + H+ (R01249, EC 1.5.1.1). Catalysed by 1-piperideine-2-carboxylate/1-pyrroline-2-carboxylate reductase [NAD(P)H]: BBU_5089.
- Peptide => L-Proline. Peptide + H2O <=> L-Proline + Peptide (R00135, EC 3.4.11.5). Catalysed by proline iminopeptidase: pip (BBU_5931).
- Carboxynorspermidine => Norspermidine. Carboxynorspermidine <=> Norspermidine + CO2 (R09082, EC 4.1.1.96). Catalysed by carboxynorspermidine decarboxylase: BBU_4583.

## Modules complete in this genome
- Proline biosynthesis, glutamate => proline (M00015)
- Arginine succinyltransferase pathway, arginine => glutamate (M00879)
- Proline degradation, proline => glutamate (M00970)
